A KEGG organism pathway
Organism: Delftia sp. HK171 (Prokaryotes > Bacteria > Betaproteobacteria > Delftia)
Genes are placed on KEGG's reference pathway by orthology. The organism may not use every step.

Reaction sequence 1:
1. Oxaloacetate => Phosphoenolpyruvate. GTP + Oxaloacetate <=> GDP + Phosphoenolpyruvate + CO2 (R00431, EC 4.1.1.32). Catalysed by phosphoenolpyruvate carboxykinase (GTP): BO996_02420. Alternatively: ITP + Oxaloacetate <=> IDP + Phosphoenolpyruvate + CO2 (R00726, EC 4.1.1.32). Catalysed by phosphoenolpyruvate carboxykinase (GTP): BO996_02420.
2. Phosphoenolpyruvate <=> 2-Phospho-D-glycerate. 2-Phospho-D-glycerate <=> Phosphoenolpyruvate + H2O (R00658, EC 4.2.1.11). Catalysed by enolase 1/2/3: BO996_15375, BO996_23550.
3. 2-Phospho-D-glycerate <=> 3-Phospho-D-glycerate (R01518, EC 5.4.2.11). Catalysed by 2,3-bisphosphoglycerate-dependent phosphoglycerate mutase: gpmA (BO996_08570); 2,3-bisphosphoglycerate-dependent phosphoglycerate mutase: BO996_06315.
4. 3-Phospho-D-glycerate <=> 3-Phospho-D-glyceroyl phosphate. ATP + 3-Phospho-D-glycerate <=> ADP + 3-Phospho-D-glyceroyl phosphate (R01512, EC 2.7.2.3). Catalysed by phosphoglycerate kinase: BO996_04210.
5. 3-Phospho-D-glyceroyl phosphate <=> D-Glyceraldehyde 3-phosphate. D-Glyceraldehyde 3-phosphate + Orthophosphate + NAD+ <=> 3-Phospho-D-glyceroyl phosphate + NADH + H+ (R01061, EC 1.2.1.12). Catalysed by glyceraldehyde 3-phosphate dehydrogenase (phosphorylating): BO996_04755.
6. D-Glyceraldehyde 3-phosphate <=> Glycerone phosphate (R01015, EC 5.3.1.1). Catalysed by triosephosphate isomerase (TIM): BO996_23910.
7. Glycerone phosphate + D-Glyceraldehyde 3-phosphate <=> D-Fructose 1,6-bisphosphate. D-Fructose 1,6-bisphosphate <=> Glycerone phosphate + D-Glyceraldehyde 3-phosphate (R01068, EC 4.1.2.13). Catalysed by fructose-bisphosphate aldolase, class II: BO996_04735.
8. D-Fructose 1,6-bisphosphate => D-Fructose 6-phosphate. D-Fructose 1,6-bisphosphate + H2O <=> D-Fructose 6-phosphate + Orthophosphate (R00762, EC 3.1.3.11). Catalysed by fructose-1,6-bisphosphatase I: BO996_14910.

Reaction sequence 2:
1. Pyruvate + Thiamin diphosphate => 2-(alpha-Hydroxyethyl)thiamine diphosphate. Pyruvate + Thiamin diphosphate <=> 2-(alpha-Hydroxyethyl)thiamine diphosphate + CO2 (R00014, EC 1.2.4.1). Catalysed by pyruvate dehydrogenase E1 component: BO996_11685, BO996_18185.
2. 2-(alpha-Hydroxyethyl)thiamine diphosphate + Enzyme N6-(lipoyl)lysine <=> [Dihydrolipoyllysine-residue acetyltransferase] S-acetyldihydrolipoyllysine + Thiamin diphosphate (R03270, EC 1.2.4.1). Catalysed by pyruvate dehydrogenase E1 component: BO996_11685, BO996_18185.
3. [Dihydrolipoyllysine-residue acetyltransferase] S-acetyldihydrolipoyllysine <=> Acetyl-CoA + Enzyme N6-(dihydrolipoyl)lysine. Acetyl-CoA + Enzyme N6-(dihydrolipoyl)lysine <=> CoA + [Dihydrolipoyllysine-residue acetyltransferase] S-acetyldihydrolipoyllysine (R02569, EC 2.3.1.12). Catalysed by pyruvate dehydrogenase E2 component (dihydrolipoyllysine-residue acetyltransferase): BO996_18180.
- Alternative to steps 1-3: Pyruvate => Acetyl-CoA. Pyruvate + CoA + NAD+ <=> Acetyl-CoA + CO2 + NADH + H+ (R00209, EC 1.2.1.104). Catalysed by pyruvate dehydrogenase E1 component: BO996_11685, BO996_18185; dihydrolipoyl dehydrogenase: BO996_15795, BO996_18175, BO996_18385; pyruvate dehydrogenase E2 component (dihydrolipoyllysine-residue acetyltransferase): BO996_18180.
4. Enzyme N6-(dihydrolipoyl)lysine <=> Enzyme N6-(lipoyl)lysine. Enzyme N6-(dihydrolipoyl)lysine + NAD+ <=> Enzyme N6-(lipoyl)lysine + NADH + H+ (R07618, EC 1.8.1.4). Catalysed by dihydrolipoyl dehydrogenase: BO996_15795, BO996_18175, BO996_18385.

Reaction sequence 3 (genes listed for only part of it):
1. alpha-D-Glucose => alpha-D-Glucose 6-phosphate. Reaction R01786 or R02189 or R09085. No gene is listed for this step.
2. alpha-D-Glucose 6-phosphate <=> D-Fructose 6-phosphate (R13199, EC 5.3.1.9). Catalysed by glucose-6-phosphate isomerase: BO996_26080, BO996_26535.
3. D-Fructose 6-phosphate => D-Fructose 1,6-bisphosphate. ATP + D-Fructose 6-phosphate <=> ADP + D-Fructose 1,6-bisphosphate (R00756, EC 2.7.1.11). Catalysed by ATP-dependent phosphofructokinase / diphosphate-dependent phosphofructokinase: BO996_24275.
4. D-Fructose 1,6-bisphosphate <=> Glycerone phosphate + D-Glyceraldehyde 3-phosphate. Reaction R01068 (BO996_04735), as in step 7 of reaction sequence 1.
5. Glycerone phosphate <=> D-Glyceraldehyde 3-phosphate. Reaction R01015 (BO996_23910), as in step 6 of reaction sequence 1.
6. D-Glyceraldehyde 3-phosphate <=> 3-Phospho-D-glyceroyl phosphate. Reaction R01061 (BO996_04755), as in step 5 of reaction sequence 1.
7. 3-Phospho-D-glyceroyl phosphate <=> 3-Phospho-D-glycerate. Reaction R01512 (BO996_04210), as in step 4 of reaction sequence 1.
8. 3-Phospho-D-glycerate <=> 2-Phospho-D-glycerate. Reaction R01518 (gpmA, BO996_06315), as in step 3 of reaction sequence 1.
9. 2-Phospho-D-glycerate <=> Phosphoenolpyruvate. Reaction R00658 (BO996_15375, BO996_23550), as in step 2 of reaction sequence 1.
10. Phosphoenolpyruvate => Pyruvate. ATP + Pyruvate <=> ADP + Phosphoenolpyruvate (R00200, EC 2.7.1.40). Catalysed by pyruvate kinase: BO996_04710.

Further reactions:
- alpha-D-Glucose 6-phosphate <=> beta-D-Glucose 6-phosphate (R02739, EC 5.1.3.15, 5.3.1.9). Catalysed by glucose-6-phosphate 1-epimerase: BO996_25670; glucose-6-phosphate isomerase: BO996_26080, BO996_26535.
- alpha-D-Glucose 6-phosphate <=> beta-D-Fructose 6-phosphate (R02740, EC 5.3.1.9). Catalysed by glucose-6-phosphate isomerase: BO996_26080, BO996_26535.
- D-Fructose 6-phosphate <=> D-Fructose 1,6-bisphosphate. Diphosphate + D-Fructose 6-phosphate <=> Orthophosphate + D-Fructose 1,6-bisphosphate (R00764, EC 2.7.1.90). Catalysed by ATP-dependent phosphofructokinase / diphosphate-dependent phosphofructokinase: BO996_24275.
- Pyruvate <=> Phosphoenolpyruvate. ATP + Pyruvate + H2O <=> AMP + Phosphoenolpyruvate + Orthophosphate (R00199, EC 2.7.9.2). Catalysed by pyruvate, water dikinase: BO996_23335.
- Acetyl-CoA => Acetate. ATP + Acetate + CoA <=> ADP + Acetyl-CoA + Orthophosphate (R00229, EC 6.2.1.13). Catalysed by acetate---CoA ligase (ADP-forming): BO996_07015, BO996_12720.
- Acetate => Acetyl-CoA. ATP + Acetate + CoA <=> AMP + Diphosphate + Acetyl-CoA (R00235, EC 6.2.1.1). Catalysed by acetyl-CoA synthetase: BO996_08310, BO996_12685.
- Acetaldehyde <=> Acetate. Acetaldehyde + NAD+ + H2O <=> Acetate + NADH + H+ (R00710, EC 1.2.1.3). Catalysed by aldehyde dehydrogenase (NAD+): BO996_01315, BO996_22350.
- Acetaldehyde <=> Acetate. Acetaldehyde + NADP+ + H2O <=> Acetate + NADPH + H+ (R00711, EC 1.2.1.-). Catalysed by aldehyde dehydrogenase: BO996_26390.
- Ethanol <=> Acetaldehyde. Ethanol + NADP+ <=> Acetaldehyde + NADPH + H+ (R00746, EC 1.1.1.2). Catalysed by alcohol dehydrogenase (NADP+): BO996_27365.
- Ethanol <=> Acetaldehyde. Ethanol + NAD+ <=> Acetaldehyde + NADH + H+ (R00754, EC 1.1.1.1). Catalysed by S-(hydroxymethyl)glutathione dehydrogenase / alcohol dehydrogenase: BO996_11285; alcohol dehydrogenase, propanol-preferring: BO996_13245.

The pathway described above: Glycolysis / Gluconeogenesis - Delftia sp. HK171
KEGG pathway dhk00010
Class: Metabolism > Carbohydrate metabolism

Modules complete in this genome:
- Glycolysis, core module involving three-carbon compounds (M00002)
- Gluconeogenesis, oxaloacetate => fructose-6P (M00003)
- Pyruvate oxidation, pyruvate => acetyl-CoA (M00307)
